Path2Models BMID000000141671: Tryptophan metabolism
Organism: Streptococcus dysgalactiae subsp. equisimilis (strain GGS_124)
4 reactions and 5 genes.
The model assigns no subsystems; reactions are grouped by the KEGG pathway of their KEGG reaction, so a group may be only a fragment of its pathway. Arrows are two-way because the pipeline did not curate directions.

reaction | equation | compartment | EC | gene rule | PMID
(S)-3-Hydroxybutanoyl-CoA:NAD+ oxidoreductase | H(+) + NADH(2-) + acetoacetyl-CoA(4-) ⇌ (S)-3-hydroxybutanoyl-CoA(4-) + NAD(+) | intracellular | 1.1.1.157, 1.1.1.211, 1.1.1.35 | SDEG_1598 | -
Acetyl-CoA:acetyl-CoA C-acetyltransferase | CoA + acetoacetyl-CoA(4-) ⇌ 2 acetyl-CoA(4-) | intracellular | 2.3.1.16, 2.3.1.9 | SDEG_0561 or SDEG_1700 | -
2-Amino-3-carboxymuconate semialdehyde carboxy-lyase | 2 H(+) + cis,cis-2-amino-3-(3-oxoprop-1-enyl)but-2-enedioate ⇌ CO(2) + 2-aminomuconic 6-semialdehyde | intracellular | 4.1.1.45 | SDEG_2047 | -
Indole-3-acetamide amidohydrolase | H2O + indole-3-acetamide ⇌ NH4(+) + indole-3-acetate | intracellular | 3.5.1.4 | SDEG_1180 | -